AGORA2 Staphylococcus aureus B53639: Folate metabolism
Organism: Staphylococcus aureus B53639
24 reactions and 18 genes.

reaction | equation | compartment | EC | gene rule | PMID
4-amino-4-deoxychorismate synthase | chorismate + L-glutamine → 4-amino-4-deoxychorismate + L-glutamate | cytosol | 2.6.1.85 | 1157036.3.641_21.peg or 1157036.3.642_22.peg | -
4-aminobenzoate synthase | 4-amino-4-deoxychorismate → 4-Aminobenzoate + H+ + Pyruvate | cytosol | 4.1.3.38 | 1157036.3.642_22.peg or 1157036.3.643.peg | -
dihydropteroate synthase | 2-Amino-4-hydroxy-6-hydroxymethyl-7,8-dihydropteridine + 4-Aminobenzoate → Dihydropteroate + H2O | cytosol | 2.5.1.15 | U1E_RS06160 | -
dihydrofolate synthase | ATP + Dihydropteroate + L-glutamate → ADP + 7,8-Dihydrofolate + H+ + phosphate | cytosol | 6.3.2.12 | 1157036.3.1569_11_19.peg | -
dihydrofolate reductase | 7,8-Dihydrofolate + NADP+ ⇌ Folate + NADPH | cytosol | 1.5.1.3 | U1E_RS10675 | -
Dihydrofolate Reductase | 7,8-Dihydrofolate + H+ + NADPH ⇌ NADP+ + 5,6,7,8-Tetrahydrofolate | cytosol | 1.5.1.3 | 1157036.3.1329_12.peg | -
TetrahydrofolateL-glutamate gamma-ligase (ADP-forming) | ATP + L-glutamate + 5,6,7,8-Tetrahydrofolate → ADP + H+ + phosphate + Tetrahydrofolyl-[Glu](2) | cytosol | 6.3.2.17 | 1157036.3.1569_11_19.peg | -
Formate-Tetrahydrofolate Ligase | ATP + Formate + 5,6,7,8-Tetrahydrofolate → 10-Formyltetrahydrofolate + ADP + phosphate | cytosol | 6.3.2.17 | U1E_RS12145 | -
Folylpolyglutamate Synthetase (10Fthf) | 10-Formyltetrahydrofolate + ATP + 4 L-glutamate → 10-formyltetrahydrofolate-[Glu](5) + ADP + 3 H2O + H+ + phosphate | cytosol | 6.3.2.17 | U1E_RS11810 and U1E_RS11810 | -
Methenyltetrahydrofolate Cyclohydrolase | H2O + 5,10-Methenyltetrahydrofolate ⇌ 10-Formyltetrahydrofolate + H+ | cytosol | 3.5.4.9 | U1E_RS12145 or (U1E_RS08875 and U1E_RS08875) | -
dihydropteroate synthase | 2-Amino-4-hydroxy-6-hydroxymethyl-7,8-dihydropteridine diphosphate + 4-Aminobenzoate → Dihydropteroate + Diphosphate | cytosol | 2.5.1.15 | 1157036.3.431.peg | -
alkaline phosphatase (Dihydroneopterin) | 7,8-dihydroneopterin 3-triphosphate(4-) + 3 H2O → Dihydroneopterin + 2 H+ + 3 phosphate | cytosol | 3.1.3.1 | U1E_RS16775 | -
dihydroneopterin aldolase | Dihydroneopterin → 2-Amino-4-hydroxy-6-hydroxymethyl-7,8-dihydropteridine + glycolaldehyde | cytosol | 4.1.2.25 | 1157036.3.432_7.peg | -
2-amino-4-hydroxy-6-hydroxymethyldihydropteridine diphosphokinase | 2-Amino-4-hydroxy-6-hydroxymethyl-7,8-dihydropteridine + ATP → 2-Amino-4-hydroxy-6-hydroxymethyl-7,8-dihydropteridine diphosphate + AMP + H+ | cytosol | 2.7.6.3 | 1157036.3.433.peg | -
Meso-diaminopimelate D-dehydrogenase | meso-2,6-Diaminoheptanedioate + H2O + NADP+ ⇌ H+ + L-2-Amino-6-oxopimelate + NADPH + Ammonium | cytosol | 1.4.1.16 | 1157036.3.1304.peg | -
Dihydroneopterin triphosphate pyrophosphatase | 7,8-dihydroneopterin 3-triphosphate(4-) + H2O → Dihydroneopterin monophosphate + H+ + Diphosphate | cytosol | 3.6.1.- | - | -
Dihydroneopterin monophosphate dephosphorylase | Dihydroneopterin monophosphate + H2O → Dihydroneopterin + phosphate | cytosol | 3.6.1.- | - | -
5-Formethyltetrahydrofolate Cyclo-Ligase | 5-formyltetrahydrofolate(2-) + ATP → ADP + 5,10-Methenyltetrahydrofolate + phosphate | cytosol | 6.3.3.2 | U1E_RS11260 | -
Methylenetetrahydrofolate Dehydrogenase (NADP) | 5,10-Methylenetetrahydrofolate + NADP+ ⇌ 5,10-Methenyltetrahydrofolate + NADPH | cytosol | 1.5.1.5 | U1E_RS08875 and U1E_RS08875 | -
methylenetetrahydrofolate reductase NADPH2 | 5-Methyltetrahydrofolate + NADP+ ⇌ 2 H+ + 5,10-Methylenetetrahydrofolate + NADPH | cytosol | 1.5.1.20 | U1E_RS05505 | -
GTP 7, 8-8, 9-Dihydrolase | GTP + H2O → Formamidopyrimidine nucleoside triphosphate | cytosol | 3.5.4.16 | U1E_RS06545 | -
Formamidopyrimidine Nucleoside Triphosphate 7, 8-8, 9-Dihydrolase | Formamidopyrimidine nucleoside triphosphate + H2O → 2,5-Diaminopyrimidine nucleoside triphosphate + Formate + H+ | cytosol | 3.5.4.16 | U1E_RS06545 | -
GTP 7, 8-8, 9-Dihydrolase | 2,5-Diaminopyrimidine nucleoside triphosphate → 2,5-Diamino-6-(5-triphosphoryl-3,4-trihydroxy-2-oxopentyl)- amino-4-oxopyrimidine | cytosol | 3.5.4.16 | U1E_RS06545 | -
2-Amino-4-Hydroxy-6- (Erythro-1, 2, 3-Trihydroxypropyl) Dihydropteridine Triphosphate 7, 8-8, 9-Dihydrolase | 7,8-dihydroneopterin 3-triphosphate(4-) + H2O → 2,5-Diamino-6-(5-triphosphoryl-3,4-trihydroxy-2-oxopentyl)- amino-4-oxopyrimidine | cytosol | 3.5.4.16 | U1E_RS06545 | -